Alternate Carbon Metabolism in Nostoc azollae 0708
Subsystem of EMBL GEMs Nostoc azollae 0708, a genome-scale metabolic model of Nostoc azollae 0708. It holds 39 reactions and 40 genes.
The model file names no subsystems; reactions are grouped by the subsystem or pathway that their identifiers have in BiGG, VMH, KEGG or MetaCyc, so a group may be only a fragment of its pathway.

- N-acetylmuramate 6-phosphate + H2O -> N-Acetyl-D-glucosamine 6-phosphate + D-Lactate in the cytosol. N-acetylmuramate 6-phosphate hydrolase (EC 4.2.1.126), encoded by WP_013192838.1.
- N-Acetyl-D-glucosamine 6-phosphate + H2O -> Acetate + D-Glucosamine 6-phosphate in the cytosol. N-acetylglucosamine-6-phosphate deacetylase (EC 3.5.1.25), encoded by WP_013192215.1.
- D-Glucosamine 6-phosphate + H2O -> D-Fructose 6-phosphate + Ammonium in the cytosol. Glucosamine-6-phosphate deaminase (EC 3.5.99.6), encoded by WP_013192758.1.
- D-Fructose 6-phosphate + H2O -> D-Fructose + Phosphate in the cytosol. D-fructose 6-phosphate phosphatase, encoded by WP_013189799.1.
- ATP + D-Fructose -> ADP + D-Fructose 6-phosphate + H+ in the cytosol. Hexokinase (D-fructose:ATP) (EC 2.7.1.4), encoded by WP_013191105.1.
- D-Mannose 6-phosphate <-> D-Fructose 6-phosphate in the cytosol. Mannose-6-phosphate isomerase (EC 5.3.1.8), encoded by WP_013190143.1 or WP_013190906.1 or WP_013191845.1.
- N-Acetyl-D-mannosamine 6-phosphate <-> N-Acetyl-D-glucosamine 6-phosphate in the cytosol. N-acetylmannosamine 6-phosphate epimerase (EC 5.1.3.9), encoded by WP_013190076.1.
- D-Glyceraldehyde + H+ + NADH <-> Glycerol + NAD+ in the cytosol. Alcohol dehydrogenase (glycerol) (EC 1.1.1.72), encoded by WP_013192877.1.
- Glycerol + NAD+ -> Dihydroxyacetone + H+ + NADH in the cytosol. Glycerol dehydrogenase (EC 1.1.1.6), encoded by WP_013192031.1.
- ATP + Glycerol -> ADP + Glycerol 3-phosphate + H+ in the cytosol. Glycerol kinase (EC 2.7.1.30), encoded by WP_081462835.1.
- Glycerol 3-phosphate + H2O -> Glycerol + Phosphate in the cytosol. Glycerol-3-phosphatase (EC 3.1.3.21), encoded by WP_013189799.1.
- N-Acetyl-D-mannosamine + ATP -> N-Acetyl-D-mannosamine 6-phosphate + ADP + H+ in the cytosol. N-acetyl-D-mannosamine kinase (EC 2.7.1.60), no gene assigned.
- D Arabinose <-> D-Ribulose in the cytosol. L-fucose isomerase (EC 5.3.1.3), encoded by WP_013190739.1.
- L-Arginine + H2O -> L-Citrulline + Ammonium in the cytosol. Arginine deiminase (EC 3.5.3.6), encoded by WP_013192522.1.
- H2O + Cyclic diguanosine monophosphate -> H+ + 5-Phosphoguanylyl(3->5)guanosine in the cytosol. 3,5-cyclic-nucleotide phosphodiesterase, encoded by WP_013190016.1 or WP_013190164.1 or WP_013190178.1 or WP_013192631.1 or WP_013192634.1 or WP_013192682.1.
- Cytidine + H2O -> Cytosine + D-Ribose in the cytosol. Cytidine hydrolase (EC 3.2.2.8), no gene assigned.
- ATP + D-Ribose -> ADP + H+ + Alpha-D-Ribose 5-phosphate in the cytosol. Ribokinase (EC 2.7.1.15), encoded by WP_013191022.1.
- Alpha-D-Ribose 1-phosphate <-> Alpha-D-Ribose 5-phosphate in the cytosol. Phosphopentomutase (EC 5.4.2, 5.4.2.2, 5.4.2.7), encoded by WP_013190911.1 or WP_013191710.1.
- H2O + Alpha-D-Ribose 5-phosphate -> Phosphate + D-Ribose in the cytosol. Ribose 5-phosphate phosphatase, encoded by WP_013189799.1.
- Alpha-D-Galactose 1-phosphate + H2O -> D-Galactose + Phosphate in the periplasm. D-galactose 1-phosphatase (EC 3.1.3.94), encoded by WP_013192868.1.
- Hydroxypyruvate <-> 2-Hydroxy-3-oxopropanoate in the cytosol. Hydroxypyruvate isomerase (EC 5.3.1.22), no gene assigned.
- H+ + Hydroxypyruvate + NADH -> (R)-Glycerate + NAD+ in the cytosol. Hydroxypyruvate reductase (NADH) (EC 1.1.1.81), encoded by WP_013191187.1.
- H2O + L-Lactaldehyde + NAD+ -> 2 H+ + L-Lactate + NADH in the cytosol. Lactaldehyde dehydrogenase (EC 1.2.1.22), encoded by WP_013191512.1 or WP_013192877.1.
- H+ + L-Lactaldehyde + NADH <-> (S)-Propane-1,2-diol + NAD+ in the cytosol. Lacaldehyde reductase (S-propane-1,2-diol forming) (EC 1.1.1.77), encoded by WP_013191326.1.
- H2O + Maltoheptaose -> D-Glucose + Maltohexaose in the cytosol. Maltodextrin glucosidase (maltoheptaose) (EC 3.2.1.20), encoded by WP_013192870.1.
- H2O + Maltohexaose -> D-Glucose + Maltopentaose in the cytosol. Maltodextrin glucosidase (maltohexaose) (EC 3.2.1.20), encoded by WP_013192870.1.
- H2O + Maltopentaose -> D-Glucose + Maltotetraose in the cytosol. Maltodextrin glucosidase (maltopentaose) (EC 3.2.1.74), encoded by WP_013192870.1.
- H2O + Maltotetraose -> D-Glucose + Maltotriose in the cytosol. Maltodextrin glucosidase (maltotetraose), encoded by WP_013192870.1.
- H2O + Maltotriose -> D-Glucose + Maltose in the cytosol. Maltodextrin glucosidase (maltotriose) (EC 3.2.1.20), encoded by WP_013192870.1.
- 2-Phosphoglycolate + H2O -> Glycolate + Phosphate in the cytosol. Phosphoglycolate phosphatase (EC 3.1.3.18), encoded by WP_013191692.1 or WP_013192993.1 or WP_041642740.1.
- D-Glucose 1-phosphate <-> D-Glucose 6-phosphate in the cytosol. Phosphoglucomutase (EC 5.4.2.5), encoded by WP_013190911.1 or WP_013191710.1 or WP_013192757.1 or WP_041642740.1.
- D-Mannose 1-phosphate <-> D-Mannose 6-phosphate in the cytosol. Phosphomannomutase (EC 5.4.2.8), encoded by WP_013189715.1 or WP_013190911.1 or WP_013191104.1.
- H2O + D-Mannose 6-phosphate -> D-Mannose + Phosphate in the cytosol. Mannose 6-phosphate phosphatase, encoded by WP_013189799.1.
- ATP + D-Mannose -> ADP + H+ + D-Mannose 6-phosphate in the cytosol. Hexokinase (D-mannose:ATP) (EC 2.7.1.7), no gene assigned.
- 2-Deoxy-D-ribose 1-phosphate <-> 2-Deoxy-D-ribose 5-phosphate in the cytosol. Phosphopentomutase 2 (deoxyribose) (EC 5.4.2.7), no gene assigned.
- 2-Deoxy-D-ribose 5-phosphate -> Acetaldehyde + Glyceraldehyde 3-phosphate in the cytosol. Deoxyribose-phosphate aldolase (EC 4.1.2.4), encoded by WP_041640179.1.
- Acetaldehyde + H2O + NAD+ -> Acetate + 2 H+ + NADH in the cytosol. Aldehyde dehydrogenase (acetaldehyde, NAD) (EC 1.2.1.5), encoded by WP_013191326.1 or WP_013191512.1.
- H2O + Sucrose -> D-Fructose + D-Glucose in the cytosol. Sucrose hydrolyzing enzyme (EC 3.2.1.48), no gene assigned.
- UDPglucose <-> UDPgalactose in the cytosol. UDPglucose 4-epimerase (EC 5.1.3.2), encoded by WP_013191283.1 or WP_013191582.1 or WP_013191884.1 or WP_013192436.1 or WP_013192965.1.